One subsystem of AGORA2 Bacillus cereus BAG2O 1, a genome-scale metabolic model of Bacillus cereus BAG2O 1, version 2.01: 13 reactions and 21 genes.

1. 3,4-Dihydroxy-2-butanone-4-phosphate synthase, EC 4.1.99.12
   D-ribulose 5-phosphate(2-) => 3,4-dihydroxy-2-butanone 4-phosphate + Formate + proton  (cytosol)
   Genes: 1053176.3.4016_6.peg

2. riboflavin synthase, EC 2.5.1.9
   4-(1-D-Ribitylamino)-5-aminouracil + 3,4-dihydroxy-2-butanone 4-phosphate => 6,7-Dimethyl-8-(1-D-ribityl)lumazine + 2 Water + hydrogenphosphate  (cytosol)
   Genes: 1053176.3.4017_8.peg

3. riboflavin synthase, EC 2.5.1.9
   2 6,7-Dimethyl-8-(1-D-ribityl)lumazine => 4-(1-D-Ribitylamino)-5-aminouracil + Riboflavin  (cytosol)
   Genes: 1053176.3.4015_10.peg

4. Riboflavin Kinase, EC 2.7.1.26
   ATP + Riboflavin => ADP + FMN + proton  (cytosol)
   Genes: 1053176.3.3688_17_19.peg

5. FMN Adenylyltransferase, EC 2.7.7.2
   ATP + FMN + proton => Flavin adenine dinucleotide oxidized + Diphosphate  (cytosol)
   Genes: 1053176.3.3688_17_19.peg

6. diaminohydroxyphosphoribosylaminopryrimidine deaminase (25drapp), EC 3.5.4.26
   2,5-Diamino-6-(ribosylamino)-4-(3H)-pyrimidinone 5-phosphate + Water + proton => 5-Amino-6-(5-phosphoribosylamino)uracil + Ammonium  (cytosol)
   Genes: 1053176.3."3222_2_5.peg or 1053176.3.4014_2_5".peg

7. 5-amino-6-(5-phosphoribosylamino)uracil reductase, EC 1.1.1.193
   5-Amino-6-(5-phosphoribosylamino)uracil + proton + Nicotinamide adenine dinucleotide phosphate - reduced => 5-Amino-6-(5-phosphoribitylamino)uracil + Nicotinamide adenine dinucleotide phosphate  (cytosol)
   Genes: 1053176.3."3222_2_5.peg or 1053176.3.4014_2_5".peg

8. pyrimidine phosphatase, EC 3.1.3.-
   5-Amino-6-(5-phosphoribitylamino)uracil + Water => 4-(1-D-Ribitylamino)-5-aminouracil + hydrogenphosphate  (cytosol)

9. Ferroxidase, EC 1.16.3.1
   4 Fe2+ + 4 proton + O2 => 4 Fe3+ + 2 Water  (cytosol)
   Genes: ICO_RS24340 or ICO_RS09100

10. GTP cyclohydrolase II, EC 3.5.4.25
   GTP + 3 Water => 2,5-Diamino-6-hydroxy-4-(5-phosphoribosylamino)-pyrimidine + Formate + 2 proton + Diphosphate  (cytosol)
   Genes: 1053176.3."3223.peg or 1053176.3.4016_6".peg

11. diaminohydroxyphosphoribosylaminopyrimidine deaminase, EC 3.5.4.26
   2,5-Diamino-6-hydroxy-4-(5-phosphoribosylamino)-pyrimidine + Water + proton => 5-Amino-6-(5-phosphoribosylamino)uracil + Ammonium  (cytosol)
   Genes: (ICO_RS15815 or ICO_RS19685) and (ICO_RS15815 or ICO_RS19685)

12. GTP diphosphokinase, EC 2.7.6.5
   ATP + GTP => AMP + Guanosine 3-diphosphate 5-triphosphate + proton  (cytosol)
   Genes: ICO_RS21160 or (WP_016080240.1 or WP_001081482.1 or ICO_RS05395 or WP_016080208.1 or ICO_RS20855 or ICO_RS30475)

13. 5-Nucleotidase (dTMP), EC 3.1.3.35, 3.1.3.5, 3.1.3.89
   Water + NMN => hydrogenphosphate + N-Ribosylnicotinamide  (cytosol)
   Genes: ICO_RS14670 or ICO_RS19640

Genes: 1053176.3."3222_2_5.peg, 1053176.3.4014_2_5".peg, 1053176.3.4016_6.peg, ICO_RS15815, ICO_RS19685, ICO_RS24340, ICO_RS09100, 1053176.3.3688_17_19.peg, 1053176.3."3223.peg, 1053176.3.4016_6".peg, ICO_RS21160, WP_016080240.1, WP_001081482.1, ICO_RS05395, WP_016080208.1, ICO_RS20855, ICO_RS30475, ICO_RS14670, ICO_RS19640, 1053176.3.4017_8.peg, 1053176.3.4015_10.peg

Subsystem: Vitamin B2 metabolism